nies144 (asaldivar93/haematococcus_lacustris): G_Glycolysis / Gluconeogenesis;Carbon fixation
Organism: an organism or community that the file does not name
6 reactions and 4 genes.

- 3-Phospho-D-glyceroyl phosphate + ADP <-> 3-Phospho-D-glycerate + ATP in the chloroplast. phosphoglycerate kinase, chloroplast (EC 2.7.2.3), encoded by GFH14740.1.
- 3-Phospho-D-glycerate + ATP <-> 3-Phospho-D-glyceroyl phosphate + ADP in the cytoplasm. phosphoglycerate kinase (EC 2.7.2.3), encoded by GFH14740.1.
- 3-Phospho-D-glyceroyl phosphate + ADP <-> 3-Phospho-D-glycerate + ATP in the mitochondrion. phosphoglycerate kinase, mitochondrial (EC 2.7.2.3), encoded by GFH14740.1.
- ADP + H+ + Phosphoenolpyruvate -> ATP + Pyruvate in the cytoplasm. pyruvate kinase (EC 2.7.1.40), encoded by GFH11258.1 or GFH10869.1.
- ADP + H+ + Phosphoenolpyruvate -> ATP + Pyruvate in the mitochondrion. pyruvate kinase, mitochondrial (EC 2.7.1.40), no gene assigned.
- Dihydroxyacetone phosphate <-> D-glyceraldehyde 3-phosphate in the chloroplast. triosephosphate isomerase (EC 5.3.1.1), encoded by GFH13409.1.